ABC transporters - Magnetospirillum gryphiswaldense MSR-1 v2
KEGG pathway mgy02010
Organism: Magnetospirillum gryphiswaldense MSR-1 v2 (Prokaryotes > Bacteria > Alphaproteobacteria > Magnetospirillum)
Projected from a reference pathway through KEGG orthologs, so not all of it need apply to this organism.
Only part of this genome's gene assignments is listed here.
Class: Environmental Information Processing > Membrane transport

The ATP-binding cassette (ABC) transporters form one of the largest known protein families, and are widespread in bacteria, archaea, and eukaryotes. They couple ATP hydrolysis to active transport of a wide variety of substrates such as ions, sugars, lipids, sterols, peptides, proteins, and drugs. The structure of a prokaryotic ABC transporter usually consists of three components; typically two integral membrane proteins each having six transmembrane segments, two peripheral proteins that bind and hydrolyze ATP, and a periplasmic (or lipoprotein) substrate-binding protein. Many of the genes for the three components form operons as in fact observed in many bacterial and archaeal genomes. On the other hand, in a typical eukaryotic ABC transporter, the membrane spanning protein and the ATP-binding protein are fused, forming a multi-domain protein with the membrane-spanning domain (MSD) and the nucleotide-binding domain (NBD).

Interactions and regulation (reference wiring, genes placed by orthology)
* Key: -> activation, -| inhibition, => induced expression, =| repressed expression, --- binding, -+- dissociation, ..> indirect effect, -/- lost interaction, ... state change.
* Sulfate/Thiosulfate is linked to the complex of fbpC + cysW + cysU (relation type not given)
* Orthophosphate is linked to the complex of pstB + pstA + pstC + MGMSRv2__0558 [pstS] (relation type not given)
* Nitrate/Nitrite/Cyanate is linked to the complex of NrtD + nrtB + nrtA (relation type not given)
* Orthophosphoric monoester is linked to the complex of phnC + phnD (relation type not given)
* Alkanesulfonate is linked to ssuB (relation type not given)
* Fe3+ is linked to potG (relation type not given)
* Molybdate is linked to the complex of modC + modB + modA/MGMSRv2__1750 [modA] (relation type not given)
* L-Amino acid is linked to the complex of aapM + MGMSRv2__2144 [aapQ] + MGMSRv2__2145 [aapJ] (relation type not given)
* Lipoprotein is linked to lolD (relation type not given)
* Putrescine is linked to the complex of potI + potG + potF + potH (relation type not given)
* Lipopolysaccharide is linked to lptB (relation type not given)
* Heme is linked to the complex of ccmA + ccmB + ccmC (relation type not given)
* L-Valine/L-Leucine/L-Isoleucine is linked to the complex of livF + MGMSRv2__0199 [livM]/MGMSRv2__2173 [livM] + MGMSRv2__0198 [livK]/MGMSRv2__0417 [livK] (relation type not given)
* Urea is linked to MGMSRv2__2019 [urtC] (relation type not given)
* Phospholipid is linked to the complex of MGMSRv2__1495 [mlaE] + yrbC + MGMSRv2__0830 [mlaD] (relation type not given)
* Zinc cation is linked to the complex of znuC + znuB + znuA (relation type not given)
* AI-2/D-Ribose/D-Xylose is linked to MGMSRv2__1275 [rbsB] (relation type not given)
* Cobalt ion is linked to the complex of MGMSRv2__2849 [cbiQ] + MGMSRv2__1772 [cbiO] + cbiN (relation type not given)
* Nickel is linked to the complex of MGMSRv2__2849 [cbiQ] + MGMSRv2__1772 [cbiO] + MGMSRv2__2846 [cbiK] (relation type not given)
* sn-Glycerol 3-phosphate is linked to ugpB (relation type not given)

Genes
* livF (MGMSRv2__0945): high-affinity branched-chain amino acid ABC transporter (ATP-binding protein) [K01996]
* livF (MGMSRv2__2171): ABC transporter, ATP-binding protein; putative branched-chain amino acid transport protein [K01996]
* MGMSRv2__0199: putative bacterial inner-membrane translocator [K01998]
* MGMSRv2__2173: High-affinity branched-chain amino acid transport system permease [K01998]
* MGMSRv2__0198: Putative branched-chain amino acid ABC transporter [K01999]
* MGMSRv2__0417: Putative ABC transport protein, substrate-binding component [K01999]
* MGMSRv2__1772: Putative cobalt transport ATP-binding protein CbiO [K02006]
* MGMSRv2__2849: putative Cobalt ABC transporter, inner membrane subunit CbiQ [K02008]
* cbiN (MGMSRv2__1774): cobalt/nickel transport protein [K02009]
* potG (MGMSRv2__1570): iron(III) transport system ATP-binding protein [K02010; EC 7.2.2.7]
* modC (MGMSRv2__1526): molybdate transport system ATP-binding protein [K02017; EC 7.3.2.5]
* modB (MGMSRv2__1527): molybdate transport system permease protein [K02018]
* MGMSRv2__1750: putative Molybdenum ABC transporter, periplasmic molybdate-binding protein [K02020]
* modA (MGMSRv2__3816): molybdate transporter subunit; periplasmic-binding component of ABC superfamily [K02020]
* pstB (MGMSRv2__0561): phosphate transport system ATP-binding protein [K02036; EC 7.3.2.1]
* pstB (MGMSRv2__0897): phosphate transport system ATP-binding protein [K02036; EC 7.3.2.1]
* pstC (MGMSRv2__0559): phosphate transport system permease protein [K02037]
* pstA (MGMSRv2__0560): phosphate transport system permease protein [K02038]
* MGMSRv2__0558: putative phosphate-binding protein pstS [K02040]
* phnC (MGMSRv2__0087): phosphonate transport system ATP-binding protein [K02041; EC 7.3.2.2]
* phnD (MGMSRv2__0086): phosphonate transport system substrate-binding protein [K02044]
* fbpC (MGMSRv2__1263): sulfate/thiosulfate transport system ATP-binding protein [K02045; EC 7.3.2.3]
* cysU (MGMSRv2__1261): sulfate/thiosulfate transport system permease protein [K02046]
* cysW (MGMSRv2__1262): sulfate/thiosulfate transport system permease protein [K02047]
* MGMSRv2__1495: putative toluene transporter subunit: membrane component of ABC superfamily [K02066]
* MGMSRv2__0830: conserved protein of unknown function [K02067]
* ccmA (MGMSRv2__3180): heme exporter protein A [K02193; EC 7.6.2.5]
* ccmB (MGMSRv2__3181): heme exporter protein B [K02194]
* ccmC (MGMSRv2__3186): heme exporter protein C [K02195]
* ccmD (MGMSRv2__3187): heme exporter protein D [K02196]
* ugpB (MGMSRv2__2140): sn-glycerol 3-phosphate transport system substrate-binding protein [K05813]
* lptB (MGMSRv2__4138): lipopolysaccharide export system ATP-binding protein [K06861; EC 7.5.2.5]
* yrbC (MGMSRv2__2668): phospholipid transport system substrate-binding protein [K07323]
* lolD (MGMSRv2__0923): lipoprotein-releasing system ATP-binding protein [K09810; EC 7.6.2.-]
* lolD (MGMSRv2__1112): lipoprotein-releasing system ATP-binding protein [K09810; EC 7.6.2.-]
* ftsE (MGMSRv2__3897): cell division transport system ATP-binding protein [K09812]
* znuA (MGMSRv2__2137): zinc transport system substrate-binding protein [K09815]
* znuB (MGMSRv2__2134): zinc transport system permease protein [K09816]
* znuC (MGMSRv2__2135): zinc transport system ATP-binding protein [K09817; EC 7.2.2.20]
* MGMSRv2__2145: putative amino-acid ABC transporter, substrate-binding protein [K09969]
* MGMSRv2__2144: putative amino acid transport protein, permease protein [K09970]
* aapM (MGMSRv2__2143): general L-amino acid transport system permease protein [K09971]
* MGMSRv2__2846: putative ABC-type Co2+ transport system, periplasmic component [K10094]
* MGMSRv2__1275: putative D-ribose-binding periplasmic protein [K10439]
* potF (MGMSRv2__1863): putrescine transport system substrate-binding protein [K11073]
* potI (MGMSRv2__1860): putrescine transport system permease protein [K11074]
* potH (MGMSRv2__1861): putrescine transport system permease protein [K11075]
* potG (MGMSRv2__1862): putrescine transport system ATP-binding protein [K11076; EC 7.6.2.16]
* msbA (MGMSRv2__0125): ATP-binding cassette, subfamily B, bacterial MsbA [K11085; EC 7.5.2.6]
* MGMSRv2__2019: Putative ABC transporter, urea, permease protein, UrtC [K11961]
* ssuB (MGMSRv2__2795): sulfonate transport system ATP-binding protein [K15555; EC 7.6.2.14]
* nrtA (MGMSRv2__0185): nitrate/nitrite transport system substrate-binding protein [K15576]
* nrtB (MGMSRv2__0184): nitrate/nitrite transport system permease protein [K15577]
* NrtD (MGMSRv2__0182): nitrate/nitrite transport system ATP-binding protein [K15578; EC 7.3.2.4]
* cysP (MGMSRv2__1260): sulfate/thiosulfate transport system substrate-binding protein [K23163]
